One subsystem of miBC2022_Adlercreutzia_aquisgranensis_DSM108611-draft (thh32/MiMiC2), a genome-scale metabolic model of an organism or community that the file does not name: 4 reactions and 3 genes.

1. N6-(1,2-dicarboxyethyl)AMP AMP-lyase (fumarate-forming), EC 4.3.2.2
   Adenylosuccinate <-> AMP + Fumarate  (cytosol)
   Genes: NODE_18_length_20342_cov_389.360276_9269_10606

2. 1-(5'-Phosphoribosyl)-5-amino-4-(N-succinocarboxamide)-imidazole AMP-lyase, EC 4.3.2.2
   SAICAR <-> H+ + Fumarate + AICAR  (cytosol)
   Genes: NODE_18_length_20342_cov_389.360276_9269_10606

3. NCAIR synthetase and NCAIR mutase
   ATP + H2CO3 + AIR -> H+ + ADP + Phosphate + 5'-Phosphoribosyl-4-carboxy-5-aminoimidazole  (cytosol)
   Genes: NODE_9_length_137209_cov_376.692982_115289_116080

4. 1-(5-Phosphoribosyl)-5-amino-4-carboxyimidazole:L-aspartate ligase (ADP-forming), EC 6.3.2.6
   ATP + L-Aspartate + 5'-Phosphoribosyl-4-carboxy-5-aminoimidazole -> H+ + ADP + Phosphate + SAICAR  (cytosol)
   Genes: NODE_2_length_231501_cov_405.541759_191112_191963

Genes: NODE_18_length_20342_cov_389.360276_9269_10606, NODE_2_length_231501_cov_405.541759_191112_191963, NODE_9_length_137209_cov_376.692982_115289_116080

Subsystem: inosine-5'-phosphate biosynthesis III